Pathway: Terpenoid backbone biosynthesis - Mesorhizobium sp. NBSH29
KEGG pathway mesn00900
Organism: Mesorhizobium sp. NBSH29
Genes are placed on KEGG's reference pathway by orthology. The organism may not use every step.
Only part of this genome's gene assignments is listed here.
Class: Metabolism > Metabolism of terpenoids and polyketides

Terpenoids, also known as isoprenoids, are a large class of natural products consisting of isoprene (C5) units. There are two biosynthetic pathways, the mevalonate pathway and the non-mevalonate pathway or the MEP/DOXP pathway, for the terpenoid building blocks: isopentenyl diphosphate (IPP) and dimethylallyl diphosphate (DMAPP). The action of prenyltransferases then generates higher-order building blocks: geranyl diphosphate (GPP), farsenyl diphosphate (FPP), and geranylgeranyl diphosphate (GGPP), which are the precursors of monoterpenoids (C10), sesquiterpenoids (C15), and diterpenoids (C20), respectively. Condensation of these building blocks gives rise to the precursors of sterols (C30) and carotenoids (C40). The MEP/DOXP pathway is absent in higher animals and fungi, but in green plants the MEP/DOXP and mevalonate pathways co-exist in separate cellular compartments. The MEP/DOXP pathway, operating in the plastids, is responsible for the formation of essential oil monoterpenes and linalyl acetate, some sesquiterpenes, diterpenes, and carotenoids and phytol. The mevalonate pathway, operating in the cytosol, gives rise to triterpenes, sterols, and most sesquiterpenes.

Reactions
2-C-Methyl-D-erythritol 2,4-cyclodiphosphate => 1-Hydroxy-2-methyl-2-butenyl 4-diphosphate. 2-C-Methyl-D-erythritol 2,4-cyclodiphosphate + 2 Reduced ferredoxin <=> 1-Hydroxy-2-methyl-2-butenyl 4-diphosphate + H2O + 2 Oxidized ferredoxin (R08689, EC 1.17.7.1). Catalysed by (E)-4-hydroxy-3-methylbut-2-enyl-diphosphate synthase: ispG (GA830_03650).
2-C-Methyl-D-erythritol 2,4-cyclodiphosphate => 1-Hydroxy-2-methyl-2-butenyl 4-diphosphate. 1-Hydroxy-2-methyl-2-butenyl 4-diphosphate + H2O + Oxidized flavodoxin <=> 2-C-Methyl-D-erythritol 2,4-cyclodiphosphate + Reduced flavodoxin (R10859, EC 1.17.7.3). Catalysed by (E)-4-hydroxy-3-methylbut-2-enyl-diphosphate synthase: ispG.
